Pathway: RNA degradation - Paenarthrobacter sp. YJN-5
KEGG pathway payj03018
Organism: Paenarthrobacter sp. YJN-5 (Prokaryotes > Bacteria > Actinomycetota > Paenarthrobacter)
The steps and any description are KEGG's general ones. This genome's genes are matched to them by orthology.
Only part of this genome's gene assignments is listed here.
Class: Genetic Information Processing > Folding, sorting and degradation

The correct processing, quality control and turnover of cellular RNA molecules are critical to many aspects in the expression of genetic information. In eukaryotes, two major pathways of mRNA decay exist and both pathways are initiated by poly(A) shortening of the mRNA. In the 5' to 3' pathway, this is followed by decapping which then permits the 5' to 3' exonucleolytic degradation of transcripts. In the 3' to 5' pathway, the exosome, a large multisubunit complex, plays a key role. The exosome exists in archaeal cells, too. In bacteria, endoribonuclease E, a key enzyme involved in RNA decay and processing, organizes a protein complex called degradosome. RNase E or R interacts with the phosphate-dependent exoribonuclease polynucleotide phosphorylase, DEAD-box helicases, and additional factors in the RNA-degrading complex.

Genes
eno (HMI59_15350): enolase 1/2/3 [K01689; EC 4.2.1.11]
rho (HMI59_08055): transcription termination factor Rho [K03628]
HMI59_17080: ATP-dependent DNA helicase RecQ [K03654; EC 5.6.2.4]
dnaK (HMI59_03165): molecular chaperone DnaK [K04043]
groL (HMI59_06510): chaperonin GroEL [K04077; EC 5.6.1.7]
groL (HMI59_16700): chaperonin GroEL [K04077; EC 5.6.1.7]
ppk2 (HMI59_24145): polyphosphate kinase [K22468; EC 2.7.4.34]
